AGORA2 Staphylococcus aureus M1068: Unassigned
Organism: Staphylococcus aureus M1068
5 reactions and 4 genes.

reaction | equation | compartment | EC | gene rule | PMID
Propanoate:CoA ligase (AMP-forming) irreversible | ATP + H+ + Propionate => Propinol adenylate + Diphosphate | cytosol | - | WW1_RS12055 | -
Propinol Adenylate:Coa Ligase (AMP-Forming) Ec:6.2.1.17 Ec:6.2.1.1 | Propinol adenylate + CoA <=> AMP + H+ + Propanoyl-CoA | cytosol | 6.2.1.17 | WW1_RS12055 | -
ATP:(R)-Glycerate 3-Phosphotransferase Ec:2.7.1.31 | ATP + D-glycerate => 3-Phospho-D-glycerate + ADP + H+ | cytosol | 2.7.1.31 | WW1_RS15880 or WW1_RS07405 | -
Isocitrate:NADP+ Oxidoreductase (Decarboxylating) Ec:1.1.1.42 | Isocitrate + NADP+ <=> oxalatosuccinate(3-) + H+ + NADPH | cytosol | 1.1.1.42 | WW1_RS11865 | -
Oxalosuccinate:NADP+ Oxidoreductase (Decarboxylating) Ec:1.1.1.42 | oxalatosuccinate(3-) + H+ => 2-Oxoglutarate + CO2 | cytosol | 1.1.1.42 | WW1_RS11865 | -